Cardiolipin Biosynthesis CL(14:0/14:0/a-21:0/a-25:0) (SMP0199186)

Organism: Homo sapiens
Category: Metabolite Pathway / Metabolic

Reactions among these elements
1. Dihydroxyacetone phosphate + NADH => Glycerol 3-phosphate + NAD; enzyme: Glycerol-3-phosphate dehydrogenase [NAD(+)], cytoplasmic (GPD1)
2. CDP-DG(14:0/14:0) + Glycerol 3-phosphate => PGP(14:0/14:0) + Cytidine monophosphate; enzyme: CDP-diacylglycerol--glycerol-3-phosphate 3-phosphatidyltransferase, mitochondrial
3. Tetradecanoyl-CoA  + Glycerol 3-phosphate => Coenzyme A + LysoPA(14:0/0:0); enzyme: Glycerol-3-phosphate acyltransferase (GPAM), glycerol-3-phosphate acyltransferase
4. LysoPA(14:0/0:0) + Tetradecanoyl-CoA  => Coenzyme A + PA(14:0/14:0); enzyme: 1-Acyl-sn-glycerol-3-phosphate acyltransferase epsilon

Proteins
Glycerol-3-phosphate dehydrogenase [NAD(+)], cytoplasmic (GPD1, P21695); 1-Acyl-sn-glycerol-3-phosphate acyltransferase epsilon (AGPAT5, Q9NUQ2); Phosphatidate cytidylyltransferase 2 (CDS2, O95674); CDP-diacylglycerol--glycerol-3-phosphate 3-phosphatidyltransferase, mitochondrial (PGS1, Q32NB8); Phosphatidylglycerophosphatase and protein-tyrosine phosphatase 1 (PTPMT1, Q8WUK0); Cardiolipin synthase (CRLS1, Q9UJA2); Glycerol-3-phosphate acyltransferase

Genes in the diagram
GPAM

Metabolites
CDP-DG(14:0/14:0); CDP-DG(a-21:0/a-25:0); Coenzyme A; Cytidine monophosphate; Cytidine triphosphate; Dihydroxyacetone phosphate; Glycerol 3-phosphate; Hydrogen Ion; LysoPA(14:0/0:0); NAD; NADH; PA(14:0/14:0); PG(16:0/16:0); PGP(14:0/14:0); Phosphate; Pyrophosphate; Tetradecanoyl-CoA ; Water

Summary
Cardiolipin (CL) is an important component of the inner mitochondrial membrane where it constitutes about 20% of the total lipid composition. It is essential for the optimal function of numerous enzymes that are involved in mitochondrial energy metabolism (Wikipedia). Cardiolipin biosynthesis occurs mainly in the mitochondria, but there also exists an alternative synthesis route for CDP-diacylglycerol that takes place in the endoplasmic reticulum. This second route may supplement this pathway. All membrane-localized enzymes are coloured dark green in the image. First, dihydroxyacetone phosphate (or glycerone phosphate) from glycolysis is used by the cytosolic enzyme glycerol-3-phosphate dehydrogenase [NAD(+)] to synthesize sn-glycerol 3-phosphate. Second, the mitochondrial outer membrane enzyme glycerol-3-phosphate acyltransferase esterifies an acyl-group to the sn-1 position of sn-glycerol 3-phosphate to form 1-acyl-sn-glycerol 3-phosphate (lysophosphatidic acid or LPA). Third, the enzyme 1-acyl-sn-glycerol-3-phosphate acyltransferase converts LPA into phosphatidic acid (PA or 1,2-diacyl-sn-glycerol 3-phosphate) by esterifying an acyl-group to the sn-2 position of the glycerol backbone. PA is then transferred to the inner mitochondrial membrane to continue cardiolipin synthesis. Fourth, magnesium-dependent phosphatidate cytidylyltransferase catalyzes the conversion of PA into CDP-diacylglycerol. Fifth, CDP-diacylglycerol--glycerol-3-phosphate 3-phosphatidyltransferase synthesizes phosphatidylglycerophosphate (PGP). Sixth, phosphatidylglycerophosphatase and protein-tyrosine phosphatase dephosphorylates PGP to form phosphatidylglycerol (PG). Last, cardiolipin synthase catalyzes the synthesis of cardiolipin by transferring a phosphatidyl group from a second CDP-diacylglycerol to PG. It requires a divalent metal cation cofactor.

References
PMID 16678169, PMID 21173190, PMID 22409430, PMID 16460752, PMID 24549054, PMID 7772607, PMID 14702039, PMID 17974005